# Phospholipid Biosynthesis CL(16:0/14:0/14:0/19:0cycw7) (SMP0001224, PW001208)

Organism: Escherichia coli
Category: Metabolite Pathway / Metabolic

## Description
Phospholipids are membrane components in E. coli. The major phospholipids of E. coli are phosphatidylethanolamine, phosphatidylglycerol, and cardiolipin. All phospholipids contain sn-glycerol-3-phosphate esterified with fatty acids at the sn-1 and sn-2 positions. The reaction starts from a glycerone phosphate (dihydroxyacetone phosphate) produced in glycolysis. The glycerone phosphate is transformed into an sn-glycerol 3-phosphate (glycerol 3 phosphate) by NADPH-driven glycerol-3-phosphate dehydrogenase. sn-Glycerol 3-phosphate is transformed to a 1-acyl-sn-glycerol 3-phosphate (lysophosphatidic acid). This can be achieved by an sn-glycerol-3-phosphate acyltransferase that interacts either with a long-chain acyl-CoA or with an acyl-[acp]. The 1-acyl-sn-glycerol 3-phosphate is transformed into a 1,2-diacyl-sn-glycerol 3-phosphate (phosphatidic acid) through a 1-acylglycerol-3-phosphate O-acyltransferase. This compound is then converted into a CPD-diacylglycerol through a CTP phosphatidate cytididyltransferase. CPD-diacylglycerol can be transformed either into an L-1-phosphatidylserine or an L-1-phosphatidylglycerol-phosphate through a phosphatidylserine synthase or a phosphatidylglycerophosphate synthase, respectively. The L-1-phosphatidylserine transforms into L-1-phosphatidylethanolamine through a phosphatidylserine decarboxylase. On the other hand, L-1-phosphatidylglycerol-phosphate gets transformed into an L-1-phosphatidyl-glycerol through a phosphatidylglycerophosphatase. These 2 products combine to produce a cardiolipin and an ethanolamine. The L-1 phosphatidyl-glycerol can also interact with cardiolipin synthase resulting in a glycerol and a cardiolipin.

## Reactions
1. Dihydroxyacetone phosphate + Hydrogen Ion + NADPH => NADP + Glycerol 3-phosphate; catalysed by glycerol-3-phosphate dehydrogenase (aerobic) (gpsA); EC 1.1.1.94
2. Acyl carrier protein (acpP) + Glycerol 3-phosphate => Acyl carrier protein (acpP) + LPA(18:1(9Z)/0:0); catalysed by Glycerol-3-phosphate acyltransferase (plsB)
3. LPA(18:1(9Z)/0:0) + Stearoyl-CoA => Coenzyme A + DG(19:1(9Z)/18:1(9Z)/0:0); catalysed by 1-acyl-sn-glycerol-3-phosphate acyltransferase (plsC)
4. Cytidine triphosphate + Hydrogen Ion + DG(19:1(9Z)/18:1(9Z)/0:0) => CDP-DG(19:1(9Z)/18:1(9Z)) + Pyrophosphate; catalysed by Phosphatidate cytidylyltransferase (cdsA)
5. CDP-DG(19:1(9Z)/18:1(9Z)) + Glycerol 3-phosphate => Cytidine monophosphate + Hydrogen Ion + PGP(18:1(9Z)/18:1(9Z)); catalysed by CDP-diacylglycerol--glycerol-3-phosphate 3-phosphatidyltransferase (pgsA)
6. CDP-DG(19:1(9Z)/18:1(9Z)) + L-Serine => Cytidine monophosphate + Hydrogen Ion + PS(19:iso/18:1(9Z)); catalysed by CDP-diacylglycerol--serine O-phosphatidyltransferase (pssA)
7. Acyl carrier protein (acpP) + LPA(18:1(9Z)/0:0) => Acyl carrier protein (acpP) + DG(19:1(9Z)/18:1(9Z)/0:0); catalysed by 1-acyl-sn-glycerol-3-phosphate acyltransferase (plsC)
8. Octadecenoyl-CoA (N-C18:1CoA) + Glycerol 3-phosphate => Coenzyme A + LPA(18:1(9Z)/0:0); catalysed by Glycerol-3-phosphate acyltransferase (plsB)
9. Water + PGP(14:0/14:0) => PG(14:0/14:0) + Phosphate; catalysed by phosphatidylglycerophosphatase (pgpB, pgpA)
10. PG(14:0/14:0) => Glycerol + CL(14:0/14:0/14:0/14:0); catalysed by cardiolipin synthase (clsB, clsA)
11. Hydrogen Ion + PS(14:0/19:0cycw8c) => PE(14:0/19:0cycw8c) + Carbon dioxide; catalysed by Phosphatidylserine decarboxylase proenzyme (psd)
12. Hydrogen Ion + PS(16:0/19:iso) => PE(16:0/19:0cycw8c) + Carbon dioxide; catalysed by Phosphatidylserine decarboxylase proenzyme (psd)
13. PE(16:0/19:0cycw8c) + PG(14:0/14:0) => Ethanolamine + CL(16:0/14:0/14:0/19:0cycv8c); catalysed by cardiolipin synthase c (clsC)

## Linked pathways
glycolysis and pyruvate dehydrogenase (SMP00807)

## Proteins
1-acyl-sn-glycerol-3-phosphate acyltransferase (plsC, P26647); Cardiolipin synthase (clsA, P0A6H8); Glycerol-3-phosphate dehydrogenase [NAD(P)+] (gpsA, P0A6S7); Phosphatidylglycerophosphatase A (pgpA, P18200); CDP-diacylglycerol--serine O-phosphatidyltransferase (pssA, P23830); Putative cardiolipin synthase ybhO (clsB, P0AA84); Acyl carrier protein (acpP, P0A6A8); Glycerol-3-phosphate acyltransferase (plsB, P0A7A7); CDP-diacylglycerol--glycerol-3-phosphate 3-phosphatidyltransferase (pgsA, P0ABF8); cardiolipin synthase c (clsC, P75919); Phosphatidate cytidylyltransferase (cdsA, P0ABG1); Phosphatidylserine decarboxylase proenzyme (psd, P0A8K1); Phosphatidylglycerophosphatase B (pgpB, P0A924)

## Metabolites
CDP-DG(19:1(9Z)/18:1(9Z)); CL(14:0/14:0/14:0/14:0); CL(16:0/14:0/14:0/19:0cycv8c); Carbon dioxide; Coenzyme A; Cytidine monophosphate; Cytidine triphosphate; DG(19:1(9Z)/18:1(9Z)/0:0); Dihydroxyacetone phosphate; Ethanolamine; Glycerol; Glycerol 3-phosphate; Hydrogen Ion; L-Serine; LPA(18:1(9Z)/0:0); NADP; NADPH; Octadecenoyl-CoA (N-C18:1CoA); PE(14:0/19:0cycw8c); PE(16:0/19:0cycw8c); PG(14:0/14:0); PGP(14:0/14:0); PGP(18:1(9Z)/18:1(9Z)); PS(14:0/19:0cycw8c); PS(16:0/19:iso); PS(19:iso/18:1(9Z)); Phosphate; Pyrophosphate; Stearoyl-CoA; Water

## References
PMID 26443744, PMID 8041620, PMID 9278503, PMID 16738553, PMID 10074094, PMID 6251087, PMID 6997313, PMID 1557036, PMID 2995358, PMID 2002065, PMID 9205837, PMID 3042771, PMID 7610040, PMID 3003065, PMID 8195097, PMID 9097040, PMID 2846511, PMID 8940025